One subsystem of KBase model GCF_001547975.1, a genome-scale metabolic model of Mycoplasmopsis arginini: 4 reactions.
The model file names no subsystems; reactions are grouped by the subsystem or pathway that their identifiers have in BiGG, VMH, KEGG or MetaCyc, so a group may be only a fragment of its pathway.

1. nitrous-oxide:NAD+ oxidoreductase, EC 1.7.1.14
   H2O + NAD + Nitrous oxide => NADH + H+ + 2 NO  (cytosol)

2. nitric-oxide:ferricytochrome-c oxidoreductase, EC 1.7.2.1
   H2O + Cytochrome c3+ + NO => 2 H+ + Nitrite + Cytochrome c2+  (cytosol)

3. Ammonia:ferredoxin oxidoreductase, EC 1.7.7.1
   8 H+ + Nitrite + 6 Reducedferredoxin => 2 H2O + NH3 + 6 Oxidizedferredoxin  (cytosol)

4. reduced ferredoxin:dinitrogen oxidoreductase (ATP-hydrolysing), EC 1.18.6.1
   16 ADP + 16 Phosphate + 2 NH3 + 6 H+ + 8 Oxidizedferredoxin + H2 => 16 H2O + 16 ATP + N2 + 8 Reducedferredoxin  (cytosol)

Subsystem: Nitrogen metabolism